Andres (Talon-Jost/SynCom): phospholipid remodeling (phosphatidate, yeast)
Organism: an organism or community that the file does not name
17 reactions and 1 gene.

reaction | equation | compartment | EC | gene rule | PMID
Acyl-CoA:2-acyl-sn-glycerol-3-phosphate O-acyltransferase | Acyl-CoA + 2-Acyl-sn-glycerol 3-phosphate → H+ + CoA + 1,2-diacyl-sn-glycerol 3-phosphate | cytosol | 2.3.1.51 | gnl_DSMZ_unitig_0_quiver_consensus_33030_32299 | -
1-tetradecanoyl-sn-glycerol 3-phosphate O-acyltransferase (n-C12:0) | H+ + Dodecanoyl-ACP + 1-dodecanoyl-sn-glycerol 3-phosphate → ACP + 1,2-didodecanoyl-sn-glycerol 3-phosphate | cytosol | 2.3.1.51 | gnl_DSMZ_unitig_0_quiver_consensus_33030_32299 | -
1-tetradecanoyl-sn-glycerol 3-phosphate O-acyltransferase (n-C14:0) | H+ + Myristoyl-ACP + 1-tetradecanoyl-sn-glycerol 3-phosphate ⇌ ACP + 1,2-ditetradecanoyl-sn-glycerol 3-phosphate | cytosol | 2.3.1.51 | gnl_DSMZ_unitig_0_quiver_consensus_33030_32299 | -
1-tetradec-7-enoyl-sn-glycerol 3-phosphate O-acyltransferase (n-C14:1) | Tetradecenoyl-ACP + 1-tetradec-7-enoyl-sn-glycerol 3-phosphate → ACP + 1,2-ditetradec-7-enoyl-sn-glycerol 3-phosphate | cytosol | 2.3.1.51 | gnl_DSMZ_unitig_0_quiver_consensus_33030_32299 | -
1-hexadecanoyl-sn-glycerol 3-phosphate O-acyltransferase (n-C16:0) | Palmitoyl-ACP + 1-hexadecanoyl-sn-glycerol 3-phosphate → ACP + 1,2-dihexadecanoyl-sn-glycerol 3-phosphate | cytosol | 2.3.1.51 | gnl_DSMZ_unitig_0_quiver_consensus_33030_32299 | -
1-hexadec-7-enoyl-sn-glycerol 3-phosphate O-acyltransferase (n-C16:1) | Hexadecenoyl-ACP + 1-hexadec-9-enoyl-sn-glycerol 3-phosphate → ACP + 1,2-dihexadec-9-enoyl-sn-glycerol 3-phosphate | cytosol | 2.3.1.51 | gnl_DSMZ_unitig_0_quiver_consensus_33030_32299 | -
1-octadecanoyl-sn-glycerol 3-phosphate O-acyltransferase (n-C18:0) | H+ + Octadecanoyl-ACP + 1-octadecanoyl-sn-glycerol 3-phosphate → ACP + 1,2-dioctadecanoyl-sn-glycerol 3-phosphate | cytosol | 2.3.1.51 | gnl_DSMZ_unitig_0_quiver_consensus_33030_32299 | -
1-octadec-7-enoyl-sn-glycerol 3-phosphate O-acyltransferase (n-C18:1) | Octadecenoyl-ACP + 1-octadec-11-enoyl-sn-glycerol 3-phosphate → ACP + 1,2-dioctadec-11-enoyl-sn-glycerol 3-phosphate | cytosol | 2.3.1.51 | gnl_DSMZ_unitig_0_quiver_consensus_33030_32299 | -
palmitoyl-1-acylglycerol-3-phosphate O-acyltransferase | Palmitoyl-CoA + 1-hexadecanoyl-sn-glycerol 3-phosphate → CoA + 1,2-dihexadecanoyl-sn-glycerol 3-phosphate | cytosol | 2.3.1.51 | gnl_DSMZ_unitig_0_quiver_consensus_33030_32299 | -
myristoyl-1-acylglycerol-3-phosphate O-acyltransferase | H+ + Myristoyl-CoA + 1-tetradecanoyl-sn-glycerol 3-phosphate → CoA + 1,2-ditetradecanoyl-sn-glycerol 3-phosphate | cytosol | 2.3.1.51 | gnl_DSMZ_unitig_0_quiver_consensus_33030_32299 | -
stearoyl-1-acylglycerol-3-phosphate O-acyltransferase | H+ + strcoa + 1-octadecanoyl-sn-glycerol 3-phosphate → CoA + 1,2-dioctadecanoyl-sn-glycerol 3-phosphate | cytosol | 2.3.1.51 | gnl_DSMZ_unitig_0_quiver_consensus_33030_32299 | -
isoheptadecanoyl-1-acylglycerol-3-phosphate O-acyltransferase | fa11coa + 1-isoheptadecanoyl-sn-glycerol 3-phosphate → H+ + CoA + 1,2-diisoheptadecanoyl-sn-glycerol 3-phosphate | cytosol | 2.3.1.51 | gnl_DSMZ_unitig_0_quiver_consensus_33030_32299 | -
anteisoheptadecanoyl-1-acylglycerol-3-phosphate O-acyltransferase | fa12coa + 1-anteisoheptadecanoyl-sn-glycerol 3-phosphate → H+ + CoA + 1,2-dianteisoheptadecanoyl-sn-glycerol 3-phosphate | cytosol | 2.3.1.51 | gnl_DSMZ_unitig_0_quiver_consensus_33030_32299 | -
isotetradecanoyl-1-acylglycerol-3-phosphate O-acyltransferase | fa1coa + 1-isotetradecanoyl-sn-glycerol 3-phosphate → H+ + CoA + 1,2-diisotetradecanoyl-sn-glycerol 3-phosphate | cytosol | 2.3.1.51 | gnl_DSMZ_unitig_0_quiver_consensus_33030_32299 | -
isopentadecanoyl-1-acylglycerol-3-phosphate O-acyltransferase | fa3coa + 1-isopentadecanoyl-sn-glycerol 3-phosphate → H+ + CoA + 1,2-diisopentadecanoyl-sn-glycerol 3-phosphate | cytosol | 2.3.1.51 | gnl_DSMZ_unitig_0_quiver_consensus_33030_32299 | -
anteisopentadecanoyl-1-acylglycerol-3-phosphate O-acyltransferase | fa4coa + 1-anteisopentadecanoyl-sn-glycerol 3-phosphate → H+ + CoA + 1,2-dianteisopentadecanoyl-sn-glycerol 3-phosphate | cytosol | 2.3.1.51 | gnl_DSMZ_unitig_0_quiver_consensus_33030_32299 | -
isohexadecanoyl-1-acylglycerol-3-phosphate O-acyltransferase | fa6coa + 1-isohexadecanoyl-sn-glycerol 3-phosphate → H+ + CoA + 1,2-diisohexadecanoyl-sn-glycerol 3-phosphate | cytosol | 2.3.1.51 | gnl_DSMZ_unitig_0_quiver_consensus_33030_32299 | -